One subsystem of AGORA2 Bacteroides sp 2 1 7, a genome-scale metabolic model of Bacteroides sp 2 1 7, version 2.01: 115 reactions and 23 genes (part 2 of 2).

reaction | equation | compartment | EC | gene rule | PMID
8-methyl-3-oxo-decanoyl-ACPNADP+ oxidoreductase | 8-methyl-3-oxo-decanoyl-ACP + proton + Nicotinamide adenine dinucleotide phosphate - reduced <=> 8-methyl-3-hydroxy-decanoyl-ACP + Nicotinamide adenine dinucleotide phosphate | cytosol | 1.1.1.100 | 457388.5.peg.1872 or 457388.5.peg.2643 or 457388.5.peg.2728 or 457388.5.peg.832 | -
8-methyl-3-hydroxy-decanoyl-ACP hydro-lyase | 8-methyl-3-hydroxy-decanoyl-ACP => 8-methyl-trans-dec-2-enoyl-ACP + Water | cytosol | 4.2.1.59 | 457388.5.peg.2171 | -
8-methyl-trans-dec-2-enoyl-ACPNAD+ oxidoreductase (A-specific) | 8-methyl-trans-dec-2-enoyl-ACP + proton + Nicotinamide adenine dinucleotide - reduced => 8-methyl-decanoyl-ACP + Nicotinamide adenine dinucleotide | cytosol | 1.3.1.9 | 457388.5.peg.184 | -
8-methyl-decanoyl-ACPmalonyl-[acyl-carrier-protein] C-acyltransferase (decarboxylating) | 8-methyl-decanoyl-ACP + proton + Malonyl-[acyl-carrier protein] => 10-methyl-3-oxo-dodecanoyl-ACP + acyl carrier protein + Carbon dioxide | cytosol | 2.3.1.41 | (457388.5.peg.1013 and 457388.5.peg.1871 and 457388.5.peg.1873 and 457388.5.peg.3919) or (457388.5.peg.1909 and 457388.5.peg.3919) or (457388.5.peg.2529 and 457388.5.peg.3919) or (457388.5.peg.2729 and 457388.5.peg.3919) or (457388.5.peg.3639 and 457388.5.peg.3919) or (457388.5.peg.3919 and 457388.5.peg.829) or (457388.5.peg.3919 and 457388.5.peg.844) | -
10-methyl-3-oxo-dodecanoyl-ACPNADP+ oxidoreductase | 10-methyl-3-oxo-dodecanoyl-ACP + proton + Nicotinamide adenine dinucleotide phosphate - reduced <=> 10-methyl-3-hydroxy-dodecanoyl-ACP + Nicotinamide adenine dinucleotide phosphate | cytosol | 1.1.1.100 | 457388.5.peg.1872 or 457388.5.peg.2643 or 457388.5.peg.2728 or 457388.5.peg.832 | -
10-methyl-3-hydroxy-dodecanoyl-ACP hydro-lyase | 10-methyl-3-hydroxy-dodecanoyl-ACP => 10-methyl-trans-dodec-2-enoyl-ACP + Water | cytosol | 4.2.1.59 | 457388.5.peg.2171 | -
10-methyl-trans-dodec-2-enoyl-ACPNAD+ oxidoreductase (A-specific) | 10-methyl-trans-dodec-2-enoyl-ACP + proton + Nicotinamide adenine dinucleotide - reduced => 10-methyl-dodecanoyl-ACP + Nicotinamide adenine dinucleotide | cytosol | 1.3.1.9 | 457388.5.peg.184 | -
10-methyl-dodecanoyl-ACPmalonyl-[acyl-carrier-protein] C-acyltransferase (decarboxylating) | 10-methyl-dodecanoyl-ACP + proton + Malonyl-[acyl-carrier protein] => 12-methyl-3-oxo-tetra-decanoyl-ACP + acyl carrier protein + Carbon dioxide | cytosol | 2.3.1.41 | (457388.5.peg.1013 and 457388.5.peg.1871 and 457388.5.peg.1873 and 457388.5.peg.3919) or (457388.5.peg.1909 and 457388.5.peg.3919) or (457388.5.peg.2529 and 457388.5.peg.3919) or (457388.5.peg.2729 and 457388.5.peg.3919) or (457388.5.peg.3639 and 457388.5.peg.3919) or (457388.5.peg.3919 and 457388.5.peg.829) or (457388.5.peg.3919 and 457388.5.peg.844) | -
12-methyl-3-oxo-tetra-decanoyl-ACPNADP+ oxidoreductase | 12-methyl-3-oxo-tetra-decanoyl-ACP + proton + Nicotinamide adenine dinucleotide phosphate - reduced <=> 12-methyl-3-hydroxy-tetra-decanoyl-ACP + Nicotinamide adenine dinucleotide phosphate | cytosol | 1.1.1.100 | 457388.5.peg.1872 or 457388.5.peg.2643 or 457388.5.peg.2728 or 457388.5.peg.832 | -
12-methyl-3-hydroxy-tetra-decanoyl-ACP hydro-lyase | 12-methyl-3-hydroxy-tetra-decanoyl-ACP => 12-methyl-trans-tetra-dec-2-enoyl-ACP + Water | cytosol | 4.2.1.59 | 457388.5.peg.2171 | -
12-methyl-trans-tetra-dec-2-enoyl-ACPNAD+ oxidoreductase (A-specific) | 12-methyl-trans-tetra-dec-2-enoyl-ACP + proton + Nicotinamide adenine dinucleotide - reduced => 12-methyl-tetra-decanoyl-ACP + Nicotinamide adenine dinucleotide | cytosol | 1.3.1.9 | 457388.5.peg.184 | -
12-methyl-tetra-decanoyl-ACPmalonyl-[acyl-carrier-protein] C-acyltransferase (decarboxylating) | 12-methyl-tetra-decanoyl-ACP + proton + Malonyl-[acyl-carrier protein] => 14-methyl-3-oxo-hexa-decanoyl-ACP + acyl carrier protein + Carbon dioxide | cytosol | 2.3.1.41 | (457388.5.peg.1013 and 457388.5.peg.1871 and 457388.5.peg.1873 and 457388.5.peg.3919) or (457388.5.peg.1909 and 457388.5.peg.3919) or (457388.5.peg.2529 and 457388.5.peg.3919) or (457388.5.peg.2729 and 457388.5.peg.3919) or (457388.5.peg.3639 and 457388.5.peg.3919) or (457388.5.peg.3919 and 457388.5.peg.829) or (457388.5.peg.3919 and 457388.5.peg.844) | -
14-methyl-3-oxo-hexa-decanoyl-ACPNADP+ oxidoreductase | 14-methyl-3-oxo-hexa-decanoyl-ACP + proton + Nicotinamide adenine dinucleotide phosphate - reduced <=> 14-methyl-3-hydroxy-hexa-decanoyl-ACP + Nicotinamide adenine dinucleotide phosphate | cytosol | 1.1.1.100 | 457388.5.peg.1872 or 457388.5.peg.2643 or 457388.5.peg.2728 or 457388.5.peg.832 | -
14-methyl-3-hydroxy-hexa-decanoyl-ACP hydro-lyase | 14-methyl-3-hydroxy-hexa-decanoyl-ACP => 14-methyl-trans-hexa-dec-2-enoyl-ACP + Water | cytosol | 4.2.1.59 | 457388.5.peg.2171 | -
14-methyl-trans-hexa-dec-2-enoyl-ACPNAD+ oxidoreductase (A-specific) | 14-methyl-trans-hexa-dec-2-enoyl-ACP + proton + Nicotinamide adenine dinucleotide - reduced => 14-methyl-hexa-decanoyl-ACP + Nicotinamide adenine dinucleotide | cytosol | 1.3.1.9 | 457388.5.peg.184 | -
fatty-acid--CoA ligase (tetradecanoate) | ATP + Coenzyme A + tetradecanoate (n-C14:0) <=> AMP + Diphosphate + Tetradecanoyl-CoA (n-C14:0CoA) | cytosol | - | 457388.5.peg.1771 or 457388.5.peg.1910 or 457388.5.peg.2852 or 457388.5.peg.3837 or 457388.5.peg.3854 or 457388.5.peg.4181 or 457388.5.peg.831 | -
C160 Fatty Acid Activation | ATP + Coenzyme A + Hexadecanoate (n-C16:0) => AMP + Palmitoyl-CoA (n-C16:0CoA) + Diphosphate | cytosol | 6.2.1.3 | 457388.5.peg.1771 or 457388.5.peg.1910 or 457388.5.peg.2852 or 457388.5.peg.3837 or 457388.5.peg.3854 or 457388.5.peg.4181 or 457388.5.peg.831 | -
Fatty-Acid- Coenzyme A Ligase (Hexadecenoate) | ATP + Coenzyme A + Hexadecenoate (n-C16:1) <=> AMP + Hexadecenoyl-CoA (n-C16:1CoA) + Diphosphate | cytosol | - | 457388.5.peg.1771 or 457388.5.peg.1910 or 457388.5.peg.2852 or 457388.5.peg.3837 or 457388.5.peg.3854 or 457388.5.peg.4181 or 457388.5.peg.831 | -
C180 Fatty Acid Activation | ATP + Coenzyme A + octadecanoate (n-C18:0) => AMP + Diphosphate + Stearoyl-CoA (n-C18:0CoA) | cytosol | 6.2.1.3 | 457388.5.peg.1771 or 457388.5.peg.1910 or 457388.5.peg.2852 or 457388.5.peg.3837 or 457388.5.peg.3854 or 457388.5.peg.4181 or 457388.5.peg.831 | -
C181 Fatty Acid Activation | ATP + Coenzyme A + octadecenoate (n-C18:1) => AMP + Octadecenoyl-CoA (n-C18:1CoA) + Diphosphate | cytosol | 6.2.1.3 | 457388.5.peg.1771 or 457388.5.peg.1910 or 457388.5.peg.2852 or 457388.5.peg.3837 or 457388.5.peg.3854 or 457388.5.peg.4181 or 457388.5.peg.831 | -
fatty-acid--CoA ligase (ANTEISO15) | ATP + Coenzyme A + Fatty acid (Anteiso-C15:0) <=> fa4coa,Anteiso-C15:0 CoA Anteisopentadecanoyl-CoA + AMP + Diphosphate | cytosol | 6.2.1.3 | 457388.5.peg.1771 or 457388.5.peg.1910 or 457388.5.peg.2852 or 457388.5.peg.3837 or 457388.5.peg.3854 or 457388.5.peg.4181 or 457388.5.peg.831 | -
fatty-acid--CoA ligase (ANTEISO17) | ATP + Coenzyme A + Fatty acid (Anteiso-C17:0) <=> fa12coa,Anteiso-C17:0 CoA Anteisoheptadecanoyl-CoA + AMP + Diphosphate | cytosol | 6.2.1.3 | 457388.5.peg.1771 or 457388.5.peg.1910 or 457388.5.peg.2852 or 457388.5.peg.3837 or 457388.5.peg.3854 or 457388.5.peg.4181 or 457388.5.peg.831 | -
fatty-acid--CoA ligase (ISO14) | ATP + Coenzyme A + Fatty acid (Iso-C14:0) <=> AMP + fa1coa,Iso-C14:0 CoA Isotetradecanoyl-CoA + Diphosphate | cytosol | 6.2.1.3 | 457388.5.peg.1771 or 457388.5.peg.1910 or 457388.5.peg.2852 or 457388.5.peg.3837 or 457388.5.peg.3854 or 457388.5.peg.4181 or 457388.5.peg.831 | -
fatty-acid--CoA ligase (ISO15) | ATP + Coenzyme A + Fatty acid (Iso-C15:0) <=> AMP + fa3coa,Iso-C15:0 CoA Isopentadecanoyl-CoA + Diphosphate | cytosol | 6.2.1.3 | 457388.5.peg.1771 or 457388.5.peg.1910 or 457388.5.peg.2852 or 457388.5.peg.3837 or 457388.5.peg.3854 or 457388.5.peg.4181 or 457388.5.peg.831 | -
fatty-acid--CoA ligase (ISO16) | ATP + Coenzyme A + Fatty acid (iso-C16:0) <=> AMP + fa6coa,Iso-C16:0 CoA Isohexadecanoyl-CoA + Diphosphate | cytosol | 6.2.1.3 | 457388.5.peg.1771 or 457388.5.peg.1910 or 457388.5.peg.2852 or 457388.5.peg.3837 or 457388.5.peg.3854 or 457388.5.peg.4181 or 457388.5.peg.831 | -
fatty-acid--CoA ligase (ISO17) | ATP + Coenzyme A + Fatty acid (Iso-C17:0) <=> AMP + fa11coa, Iso-C17:0 CoA Isoheptadecanoyl-CoA + Diphosphate | cytosol | 6.2.1.3 | 457388.5.peg.1771 or 457388.5.peg.1910 or 457388.5.peg.2852 or 457388.5.peg.3837 or 457388.5.peg.3854 or 457388.5.peg.4181 or 457388.5.peg.831 | -
beta-ketoacyl-ACP synthase | Acetyl-ACP + proton + Malonyl-[acyl-carrier protein] => acyl carrier protein + Acetoacetyl-ACP + Carbon dioxide | cytosol | 2.3.1.41 | (457388.5.peg.1013 and 457388.5.peg.1871 and 457388.5.peg.1873 and 457388.5.peg.3919) or (457388.5.peg.1909 and 457388.5.peg.3919) or (457388.5.peg.2529 and 457388.5.peg.3919) or (457388.5.peg.2729 and 457388.5.peg.3919) or (457388.5.peg.3639 and 457388.5.peg.3919) or (457388.5.peg.3919 and 457388.5.peg.829) or (457388.5.peg.3919 and 457388.5.peg.844) | -
3-oxoacyl-[acyl-carrier-protein] reductase (n-C4:0) | Acetoacetyl-ACP + proton + Nicotinamide adenine dinucleotide phosphate - reduced <=> (3R)-3-Hydroxyacyl-[acyl-carrier protein] + Nicotinamide adenine dinucleotide phosphate | cytosol | 1.1.1.100 | 457388.5.peg.1872 or 457388.5.peg.2643 or 457388.5.peg.2728 or 457388.5.peg.832 | -
3-hydroxyacyl-[acyl-carrier-protein] dehydratase (n-C4:0) | (3R)-3-Hydroxyacyl-[acyl-carrier protein] => But-2-enoyl-[acyl-carrier protein] + Water | cytosol | 4.2.1.59 | 457388.5.peg.2171 | -
enoyl-[acyl-carrier-protein] reductase (NADH) (n-C4:0) | But-2-enoyl-[acyl-carrier protein] + proton + Nicotinamide adenine dinucleotide - reduced => Butyryl-ACP (n-C4:0ACP) + Nicotinamide adenine dinucleotide | cytosol | 1.3.1.9 | 457388.5.peg.184 | -
3-oxoacyl-[acyl-carrier-protein] synthase (n-C6:0) | Butyryl-ACP (n-C4:0ACP) + proton + Malonyl-[acyl-carrier protein] => 3-Oxohexanoyl-[acyl-carrier protein] + acyl carrier protein + Carbon dioxide | cytosol | 2.3.1.41 | (457388.5.peg.1013 and 457388.5.peg.1871 and 457388.5.peg.1873 and 457388.5.peg.3919) or (457388.5.peg.1909 and 457388.5.peg.3919) or (457388.5.peg.2529 and 457388.5.peg.3919) or (457388.5.peg.2729 and 457388.5.peg.3919) or (457388.5.peg.3639 and 457388.5.peg.3919) or (457388.5.peg.3919 and 457388.5.peg.829) or (457388.5.peg.3919 and 457388.5.peg.844) | -
3-oxoacyl-[acyl-carrier-protein] reductase (n-C6:0) | 3-Oxohexanoyl-[acyl-carrier protein] + proton + Nicotinamide adenine dinucleotide phosphate - reduced <=> (R)-3-Hydroxyhexanoyl-[acyl-carrier protein] + Nicotinamide adenine dinucleotide phosphate | cytosol | 1.1.1.100 | 457388.5.peg.1872 or 457388.5.peg.2643 or 457388.5.peg.2728 or 457388.5.peg.832 | -
3-hydroxyacyl-[acyl-carrier-protein] dehydratase (n-C6:0) | (R)-3-Hydroxyhexanoyl-[acyl-carrier protein] => Water + trans-Hex-2-enoyl-[acyl-carrier protein] | cytosol | 4.2.1.59 | 457388.5.peg.2171 | -
enoyl-[acyl-carrier-protein] reductase (NADH) (n-C6:0) | proton + Nicotinamide adenine dinucleotide - reduced + trans-Hex-2-enoyl-[acyl-carrier protein] => Hexanoyl-ACP (n-C6:0ACP) + Nicotinamide adenine dinucleotide | cytosol | 1.3.1.9 | 457388.5.peg.184 | -
3-oxoacyl-[acyl-carrier-protein] synthase (n-C8:0) | proton + Hexanoyl-ACP (n-C6:0ACP) + Malonyl-[acyl-carrier protein] => 3-Oxooctanoyl-[acyl-carrier protein] + acyl carrier protein + Carbon dioxide | cytosol | 2.3.1.41 | (457388.5.peg.1013 and 457388.5.peg.1871 and 457388.5.peg.1873 and 457388.5.peg.3919) or (457388.5.peg.1909 and 457388.5.peg.3919) or (457388.5.peg.2529 and 457388.5.peg.3919) or (457388.5.peg.2729 and 457388.5.peg.3919) or (457388.5.peg.3639 and 457388.5.peg.3919) or (457388.5.peg.3919 and 457388.5.peg.829) or (457388.5.peg.3919 and 457388.5.peg.844) | -
3-oxoacyl-[acyl-carrier-protein] reductase (n-C8:0) | 3-Oxooctanoyl-[acyl-carrier protein] + proton + Nicotinamide adenine dinucleotide phosphate - reduced <=> (R)-3-Hydroxyoctanoyl-[acyl-carrier protein] + Nicotinamide adenine dinucleotide phosphate | cytosol | 1.1.1.100 | 457388.5.peg.1872 or 457388.5.peg.2643 or 457388.5.peg.2728 or 457388.5.peg.832 | -
3-hydroxyacyl-[acyl-carrier-protein] dehydratase (n-C8:0) | (R)-3-Hydroxyoctanoyl-[acyl-carrier protein] => Water + trans-Oct-2-enoyl-[acyl-carrier protein] | cytosol | 4.2.1.59 | 457388.5.peg.2171 | -
enoyl-[acyl-carrier-protein] reductase (NADH) (n-C8:0) | proton + Nicotinamide adenine dinucleotide - reduced + trans-Oct-2-enoyl-[acyl-carrier protein] => Nicotinamide adenine dinucleotide + Octanoyl-ACP (n-C8:0ACP) | cytosol | 1.3.1.9 | 457388.5.peg.184 | -
3-oxoacyl-[acyl-carrier-protein] synthase (n-C10:0) | proton + Malonyl-[acyl-carrier protein] + Octanoyl-ACP (n-C8:0ACP) => 3-Oxodecanoyl-[acyl-carrier protein] + acyl carrier protein + Carbon dioxide | cytosol | 2.3.1.41 | (457388.5.peg.1013 and 457388.5.peg.1871 and 457388.5.peg.1873 and 457388.5.peg.3919) or (457388.5.peg.1909 and 457388.5.peg.3919) or (457388.5.peg.2529 and 457388.5.peg.3919) or (457388.5.peg.2729 and 457388.5.peg.3919) or (457388.5.peg.3639 and 457388.5.peg.3919) or (457388.5.peg.3919 and 457388.5.peg.829) or (457388.5.peg.3919 and 457388.5.peg.844) | -
3-oxoacyl-[acyl-carrier-protein] reductase (n-C10:0) | 3-Oxodecanoyl-[acyl-carrier protein] + proton + Nicotinamide adenine dinucleotide phosphate - reduced <=> (R)-3-Hydroxydecanoyl-[acyl-carrier protein] + Nicotinamide adenine dinucleotide phosphate | cytosol | 1.1.1.100 | 457388.5.peg.1872 or 457388.5.peg.2643 or 457388.5.peg.2728 or 457388.5.peg.832 | -
3-hydroxyacyl-[acyl-carrier-protein] dehydratase (n-C10:0) | (R)-3-Hydroxydecanoyl-[acyl-carrier protein] => Water + trans-Dec-2-enoyl-[acyl-carrier protein] | cytosol | 4.2.1.59 | 457388.5.peg.2171 | -
enoyl-[acyl-carrier-protein] reductase (NADH) (n-C10:0) | proton + Nicotinamide adenine dinucleotide - reduced + trans-Dec-2-enoyl-[acyl-carrier protein] => Decanoyl-ACP (n-C10:0ACP) + Nicotinamide adenine dinucleotide | cytosol | 1.3.1.9 | 457388.5.peg.184 | -
3-oxoacyl-[acyl-carrier-protein] synthase (n-C12:0) | Decanoyl-ACP (n-C10:0ACP) + proton + Malonyl-[acyl-carrier protein] => 3-Oxododecanoyl-[acyl-carrier protein] + acyl carrier protein + Carbon dioxide | cytosol | 2.3.1.41 | (457388.5.peg.1013 and 457388.5.peg.1871 and 457388.5.peg.1873 and 457388.5.peg.3919) or (457388.5.peg.1909 and 457388.5.peg.3919) or (457388.5.peg.2529 and 457388.5.peg.3919) or (457388.5.peg.2729 and 457388.5.peg.3919) or (457388.5.peg.3639 and 457388.5.peg.3919) or (457388.5.peg.3919 and 457388.5.peg.829) or (457388.5.peg.3919 and 457388.5.peg.844) | -
3-oxoacyl-[acyl-carrier-protein] reductase (n-C12:0) | 3-Oxododecanoyl-[acyl-carrier protein] + proton + Nicotinamide adenine dinucleotide phosphate - reduced <=> (R)-3-Hydroxydodecanoyl-[acyl-carrier protein] + Nicotinamide adenine dinucleotide phosphate | cytosol | 1.1.1.100 | 457388.5.peg.1872 or 457388.5.peg.2643 or 457388.5.peg.2728 or 457388.5.peg.832 | -
3-hydroxyacyl-[acyl-carrier-protein] dehydratase (n-C12:0) | (R)-3-Hydroxydodecanoyl-[acyl-carrier protein] => Water + trans-Dodec-2-enoyl-[acyl-carrier protein] | cytosol | 4.2.1.59 | 457388.5.peg.2171 | -
enoyl-[acyl-carrier-protein] reductase (NADH) (n-C12:0) | proton + Nicotinamide adenine dinucleotide - reduced + trans-Dodec-2-enoyl-[acyl-carrier protein] => Dodecanoyl-ACP (n-C12:0ACP) + Nicotinamide adenine dinucleotide | cytosol | 1.3.1.9 | 457388.5.peg.184 | -
3-oxoacyl-[acyl-carrier-protein] synthase (n-C14:0) | Dodecanoyl-ACP (n-C12:0ACP) + proton + Malonyl-[acyl-carrier protein] => 3-Oxotetradecanoyl-[acyl-carrier protein] + acyl carrier protein + Carbon dioxide | cytosol | 2.3.1.41 | (457388.5.peg.1013 and 457388.5.peg.1871 and 457388.5.peg.1873 and 457388.5.peg.3919) or (457388.5.peg.1909 and 457388.5.peg.3919) or (457388.5.peg.2529 and 457388.5.peg.3919) or (457388.5.peg.2729 and 457388.5.peg.3919) or (457388.5.peg.3639 and 457388.5.peg.3919) or (457388.5.peg.3919 and 457388.5.peg.829) or (457388.5.peg.3919 and 457388.5.peg.844) | -
3-oxoacyl-[acyl-carrier-protein] reductase (n-C14:0) | 3-Oxotetradecanoyl-[acyl-carrier protein] + proton + Nicotinamide adenine dinucleotide phosphate - reduced <=> (R)-3-Hydroxytetradecanoyl-[acyl-carrier protein] + Nicotinamide adenine dinucleotide phosphate | cytosol | 1.1.1.100 | 457388.5.peg.1872 or 457388.5.peg.2643 or 457388.5.peg.2728 or 457388.5.peg.832 | -
3-hydroxyacyl-[acyl-carrier-protein] dehydratase (n-C14:0) | (R)-3-Hydroxytetradecanoyl-[acyl-carrier protein] => Water + trans-Tetradec-2-enoyl-[acyl-carrier protein] | cytosol | 4.2.1.59 | 457388.5.peg.2171 | -
enoyl-[acyl-carrier-protein] reductase (NADH) (n-C14:0) | proton + Nicotinamide adenine dinucleotide - reduced + trans-Tetradec-2-enoyl-[acyl-carrier protein] => Myristoyl-ACP (n-C14:0ACP) + Nicotinamide adenine dinucleotide | cytosol | 1.3.1.9 | 457388.5.peg.184 | -
3-oxoacyl-[acyl-carrier-protein] synthase (n-C16:0) | proton + Malonyl-[acyl-carrier protein] + Myristoyl-ACP (n-C14:0ACP) => 3-Oxohexadecanoyl-[acyl-carrier protein] + acyl carrier protein + Carbon dioxide | cytosol | 2.3.1.41 | (457388.5.peg.1013 and 457388.5.peg.1871 and 457388.5.peg.1873 and 457388.5.peg.3919) or (457388.5.peg.1909 and 457388.5.peg.3919) or (457388.5.peg.2529 and 457388.5.peg.3919) or (457388.5.peg.2729 and 457388.5.peg.3919) or (457388.5.peg.3639 and 457388.5.peg.3919) or (457388.5.peg.3919 and 457388.5.peg.829) or (457388.5.peg.3919 and 457388.5.peg.844) | -
3-oxoacyl-[acyl-carrier-protein] reductase (n-C16:0) | 3-Oxohexadecanoyl-[acyl-carrier protein] + proton + Nicotinamide adenine dinucleotide phosphate - reduced <=> R-3-hydroxypalmitoyl-[acyl-carrier protein] + Nicotinamide adenine dinucleotide phosphate | cytosol | 1.1.1.100 | 457388.5.peg.1872 or 457388.5.peg.2643 or 457388.5.peg.2728 or 457388.5.peg.832 | -
3-hydroxyacyl-[acyl-carrier-protein] dehydratase (n-C16:0) | R-3-hydroxypalmitoyl-[acyl-carrier protein] => Water + trans-Hexadec-2-enoyl-[acyl-carrier protein] | cytosol | 4.2.1.59 | 457388.5.peg.2171 | -
enoyl-[acyl-carrier-protein] reductase (NADH) (n-C16:0) | proton + Nicotinamide adenine dinucleotide - reduced + trans-Hexadec-2-enoyl-[acyl-carrier protein] => Nicotinamide adenine dinucleotide + Palmitoyl-ACP (n-C16:0ACP) | cytosol | 1.3.1.9 | 457388.5.peg.184 | -
3-oxoacyl-[acyl-carrier-protein] synthase (n-C18:0) | proton + Malonyl-[acyl-carrier protein] + Palmitoyl-ACP (n-C16:0ACP) => 3-Oxooctadecanoyl-[acyl-carrier protein] + acyl carrier protein + Carbon dioxide | cytosol | 2.3.1.41 | (457388.5.peg.1013 and 457388.5.peg.1871 and 457388.5.peg.1873 and 457388.5.peg.3919) or (457388.5.peg.1909 and 457388.5.peg.3919) or (457388.5.peg.2529 and 457388.5.peg.3919) or (457388.5.peg.2729 and 457388.5.peg.3919) or (457388.5.peg.3639 and 457388.5.peg.3919) or (457388.5.peg.3919 and 457388.5.peg.829) or (457388.5.peg.3919 and 457388.5.peg.844) | -
3-oxoacyl-[acyl-carrier-protein] reductase (n-C18:0) | 3-Oxooctadecanoyl-[acyl-carrier protein] + proton + Nicotinamide adenine dinucleotide phosphate - reduced <=> (R)-3-Hydroxyoctadecanoyl-[acyl-carrier protein] + Nicotinamide adenine dinucleotide phosphate | cytosol | 1.1.1.100 | 457388.5.peg.1872 or 457388.5.peg.2643 or 457388.5.peg.2728 or 457388.5.peg.832 | -
3-hydroxyacyl-[acyl-carrier-protein] dehydratase (n-C18:0) | (R)-3-Hydroxyoctadecanoyl-[acyl-carrier protein] => Water + trans-octadec-2-enoyl-[acyl-carrier protein] | cytosol | 4.2.1.59 | 457388.5.peg.2171 | -
enoyl-[acyl-carrier-protein] reductase (NADH) (n-C18:0) | proton + Nicotinamide adenine dinucleotide - reduced + trans-octadec-2-enoyl-[acyl-carrier protein] => Nicotinamide adenine dinucleotide + Octadecanoyl-ACP (n-C18:0ACP) | cytosol | 1.3.1.9 | 457388.5.peg.184 | -

Subsystem: Fatty acid synthesis